Glycosylphosphatidylinositol(GPI)-anchor biosynthesis in Tetrapisispora blattae (strain ATCC 34711 / CBS 6284 / DSM 70876 / NBRC 10599 / NRRL Y-10934 / UCD 77-7)
Subsystem of Path2Models BMID000000142127, a genome-scale metabolic model of Tetrapisispora blattae (strain ATCC 34711 / CBS 6284 / DSM 70876 / NBRC 10599 / NRRL Y-10934 / UCD 77-7). It holds 10 reactions and 17 genes.
The model assigns no subsystems; reactions are grouped by the KEGG pathway of their KEGG reaction, so a group may be only a fragment of its pathway. Arrows are two-way because the pipeline did not curate directions.

1. R05916_c, EC 2.4.1.198
   UDP + MNXM9315 <-> UDP-N-acetyl-alpha-D-glucosamine(2-) + a 1-phosphatidyl-1D-myo-inositol  (intracellular)
   Genes: TBLA0D01590 [TBLA_0D01590] or GPI1 [TBLA_0H02300] or GPI19 [TBLA_0A06990] or GPI15 [TBLA_0B06930] or GPI2 [TBLA_0B04580] or SPT14 [TBLA_0D01250]

2. MNXR16366_i, EC 3.5.1.89
   H2O + MNXM9315 <-> acetate + MNXM7902  (intracellular)
   Genes: GPI12 [TBLA_0B03300]

3. R05918_c, EC 2.3.-.-
   CoA + MNXM9282 <-> MNXM7902 + palmitoyl-CoA  (intracellular)
   Genes: GWT1 [TBLA_0C02900]

4. R05919_c
   Dolichyl phosphate + MNXM9293 <-> Dolichyl phosphate D-mannose + MNXM9282  (intracellular)
   Genes: GPI14 [TBLA_0B07690]

5. R05922_c, EC 2.4.1.-
   Dolichyl phosphate D-mannose + MNXM9301 <-> MNXM7903 + Dolichyl phosphate  (intracellular)
   Genes: GPI10 [TBLA_0B09350]

6. MNXR60657_i
   sn-glycero-3-phosphoethanolamine zwitterion + MNXM7903 <-> MNXM13348 + 1,2-diacyl-sn-glycerol  (intracellular)
   Genes: GPI11 [TBLA_0A02940] or TBLA0C03370 [TBLA_0C03370] or TBLA0A08500 [TBLA_0A08500]

7. MNXR59964_i, EC 2.7.-.-
   1,2-diacyl-sn-glycerol + MNXM9300 <-> sn-glycero-3-phosphoethanolamine zwitterion + MNXM9293  (intracellular)
   Genes: MCD4 [TBLA_0C05840]

8. MNXR59966_i, EC 2.7.-.-
   sn-glycero-3-phosphoethanolamine zwitterion + MNXM9331 <-> MNXM13363 + 1,2-diacyl-sn-glycerol  (intracellular)
   Genes: LAS21 [TBLA_0F01330]

9. MNXR36357_i
   Dolichyl phosphate + MNXM9266 <-> Dolichyl phosphate D-mannose + MNXM7903  (intracellular)
   Genes: SMP3 [TBLA_0D01850]

10. MNXR36237_i, EC 2.4.1.-
   Dolichyl phosphate + MNXM9301 <-> Dolichyl phosphate D-mannose + MNXM9300  (intracellular)
   Genes: GPI18 [TBLA_0A00140]

Genes: TBLA0D01590, GPI1, GPI19, GPI15, GPI2, SPT14, GPI14, GPI11, TBLA0C03370, TBLA0A08500, GPI12, GPI10, MCD4, GWT1, GPI18, SMP3, LAS21